mycobactin biosynthesis in an organism or community that the file does not name
Subsystem of bigg_universe (cdanielmachado/carveme), a genome-scale metabolic model of an organism or community that the file does not name. It holds 4 reactions.
The model file names no subsystems; reactions are grouped by the subsystem or pathway that their identifiers have in BiGG, VMH, KEGG or MetaCyc, so a group may be only a fragment of its pathway.

- L-Lysine + NADPH + O2 ⇌ H2O + N6-Hydroxy-L-lysine + NADP+ in the cytosol. MNXR6565, no gene assigned.
- Acetoacetate + H+ + N6-Hydroxy-L-lysine + N6-Hydroxy-L-lysine coupled to malonyl group + NADH + Salicylate + L-Threonine ⇌ 6 H2O + Mycobactin T + NAD+ in the cytosol. MBTA1, no gene assigned.
- Acetoacetate + 3 H+ + N6-Hydroxy-L-lysine + N6-Hydroxy-L-lysine coupled to malonyl group + NADH + Salicylate + L-Threonine ⇌ 6 H2O + Mycobactin with malonyl group + NAD+ in the cytosol. MBTA3, no gene assigned.
- H+ + Malonyl-[acyl-carrier protein] + N6-Hydroxy-L-lysine ⇌ Acyl carrier protein + N6-Hydroxy-L-lysine coupled to malonyl group in the cytosol. MBTK3, no gene assigned.